Path2Models BMID000000142774: Benzoate degradation
Organism: Flexibacter litoralis (strain ATCC 23117 / DSM 6794 / NBRC 15988 / NCIMB 1366 / Sio-4)
4 reactions and 5 genes.
The model assigns no subsystems; reactions are grouped by the KEGG pathway of their KEGG reaction, so a group may be only a fragment of its pathway. Arrows are two-way because the pipeline did not curate directions.

1. Acetyl-CoA:acetyl-CoA C-acetyltransferase, EC 2.3.1.16, 2.3.1.9
   CoA + acetoacetyl-CoA(4-) ⇌ 2 acetyl-CoA(4-)  (intracellular)
   Genes: Fleli_1909

2. (S)-3-Hydroxybutanoyl-CoA:NADP+ oxidoreductase, EC 1.1.1.157, 1.1.1.35
   H(+) + acetoacetyl-CoA(4-) + NADPH ⇌ (S)-3-hydroxybutanoyl-CoA(4-) + NADP(+)  (intracellular)
   Genes: Fleli_1400 or Fleli_3467

3. (S)-3-Hydroxybutanoyl-CoA hydro-lyase, EC 4.2.1.-, 4.2.1.116, 4.2.1.17, 4.2.1.55
   H2O + crotonoyl-CoA(4-) ⇌ (S)-3-hydroxybutanoyl-CoA(4-)  (intracellular)
   Genes: Fleli_3516

4. 2-Hydroxymuconate semialdehyde:NAD+ 6-oxidoreductase, EC 1.2.1.-, 1.2.1.32, 1.2.1.85
   2-Hydroxymuconate semialdehyde + H2O + NAD(+) ⇌ H(+) + NADH(2-) + (3E)-2-oxohex-3-enedioate  (intracellular)
   Genes: Fleli_4022

Genes: Fleli_1909, Fleli_1400, Fleli_3467, Fleli_4022, Fleli_3516